Histidine metabolism - Salmonella enterica subsp. enterica serovar Typhi CT18
KEGG pathway sty00340
Organism: Salmonella enterica subsp. enterica serovar Typhi CT18 (Prokaryotes > Bacteria > Enterobacteria > Salmonella)
Genes are placed on KEGG's reference pathway by orthology. The organism may not use every step.
Class: Metabolism > Amino acid metabolism

Histidine biosynthesis, PRPP => histidine (module M00026, complete in this genome)
Step 1: 5-Phospho-alpha-D-ribose 1-diphosphate <=> 1-(5-Phospho-D-ribosyl)-ATP. 1-(5-Phospho-D-ribosyl)-ATP + Diphosphate <=> ATP + 5-Phospho-alpha-D-ribose 1-diphosphate (R01071, EC 2.4.2.17). Catalysed by ATP phosphoribosyltransferase: hisG (STY2280).
Step 2: 1-(5-Phospho-D-ribosyl)-ATP => Phosphoribosyl-AMP. 1-(5-Phospho-D-ribosyl)-ATP + H2O <=> Phosphoribosyl-AMP + Diphosphate (R04035, EC 3.6.1.31). Catalysed by phosphoribosyl-AMP cyclohydrolase / phosphoribosyl-ATP pyrophosphohydrolase: hisI (STY2287).
Step 3: Phosphoribosyl-AMP => 5-(5-Phospho-D-ribosylaminoformimino)-1-(5-phosphoribosyl)-imidazole-4-carboxamide. Phosphoribosyl-AMP + H2O <=> 5-(5-Phospho-D-ribosylaminoformimino)-1-(5-phosphoribosyl)-imidazole-4-carboxamide (R04037, EC 3.5.4.19). Catalysed by phosphoribosyl-AMP cyclohydrolase / phosphoribosyl-ATP pyrophosphohydrolase: hisI.
Step 4: 5-(5-Phospho-D-ribosylaminoformimino)-1-(5-phosphoribosyl)-imidazole-4-carboxamide <=> N-(5'-Phospho-D-1'-ribulosylformimino)-5-amino-1-(5''-phospho-D-ribosyl)-4-imidazolecarboxamide (R04640, EC 5.3.1.16). Catalysed by phosphoribosylformimino-5-aminoimidazole carboxamide ribotide isomerase: hisA (STY2285).
Step 5: N-(5'-Phospho-D-1'-ribulosylformimino)-5-amino-1-(5''-phospho-D-ribosyl)-4-imidazolecarboxamide => D-erythro-1-(Imidazol-4-yl)glycerol 3-phosphate. N-(5'-Phospho-D-1'-ribulosylformimino)-5-amino-1-(5''-phospho-D-ribosyl)-4-imidazolecarboxamide + L-Glutamine <=> D-erythro-1-(Imidazol-4-yl)glycerol 3-phosphate + 1-(5'-Phosphoribosyl)-5-amino-4-imidazolecarboxamide + L-Glutamate (R04558, EC 4.3.2.10). Catalysed by imidazole glycerol-phosphate synthase subunit HisF: hisF (STY2286); imidazole glycerol-phosphate synthase subunit HisH: hisH (STY2284).
Step 6: D-erythro-1-(Imidazol-4-yl)glycerol 3-phosphate => 3-(Imidazol-4-yl)-2-oxopropyl phosphate. D-erythro-1-(Imidazol-4-yl)glycerol 3-phosphate <=> 3-(Imidazol-4-yl)-2-oxopropyl phosphate + H2O (R03457, EC 4.2.1.19). Catalysed by imidazoleglycerol-phosphate dehydratase / histidinol-phosphatase: hisB (STY2283).
Step 7: 3-(Imidazol-4-yl)-2-oxopropyl phosphate <=> L-Histidinol phosphate. L-Histidinol phosphate + 2-Oxoglutarate <=> 3-(Imidazol-4-yl)-2-oxopropyl phosphate + L-Glutamate (R03243, EC 2.6.1.9). Catalysed by histidinol-phosphate aminotransferase: hisC (STY2282).
Step 8: L-Histidinol phosphate => L-Histidinol. L-Histidinol phosphate + H2O <=> L-Histidinol + Orthophosphate (R03013, EC 3.1.3.15). Catalysed by imidazoleglycerol-phosphate dehydratase / histidinol-phosphatase: hisB.
Step 9: L-Histidinol => L-Histidinal. L-Histidinol + NAD+ <=> L-Histidinal + NADH + H+ (R03012, EC 1.1.1.23). Catalysed by histidinol dehydrogenase: hisD (STY2281).
Step 10: L-Histidinal => L-Histidine. L-Histidinal + H2O + NAD+ <=> L-Histidine + NADH + H+ (R01163, EC 1.1.1.23). Catalysed by histidinol dehydrogenase: hisD.

Histidine degradation, histidine => N-formiminoglutamate => glutamate (module M00045, complete in this genome)
Step 1: L-Histidine => Urocanate. L-Histidine <=> Urocanate + Ammonia (R01168, EC 4.3.1.3). Catalysed by histidine ammonia-lyase: hutH (STY0824).
Step 2: Urocanate => 4-Imidazolone-5-propanoate. 4-Imidazolone-5-propanoate <=> Urocanate + H2O (R02914, EC 4.2.1.49). Catalysed by urocanate hydratase: hutU (STY0823).
Step 3: 4-Imidazolone-5-propanoate => N-Formimino-L-glutamate. 4-Imidazolone-5-propanoate + H2O <=> N-Formimino-L-glutamate (R02288, EC 3.5.2.7). Catalysed by imidazolonepropionase: hutI (STY0820).
Step 4: N-Formimino-L-glutamate => N-Formyl-L-glutamate. Reaction R02286. No gene is listed for this step.
Step 5: N-Formyl-L-glutamate => L-Glutamate. Reaction R00525. No gene is listed for this step.
  Alternative to steps 4-5: N-Formimino-L-glutamate => L-Glutamate. N-Formimino-L-glutamate + H2O <=> L-Glutamate + Formamide (R02285, EC 3.5.3.8). Catalysed by formiminoglutamase: hutG (STY0821).

Compounds on the reference map, across all species
L-Glutamate; 2-Oxoglutarate; L-Aspartate; 5-Phospho-alpha-D-ribose 1-diphosphate; L-Histidine; Carnosine; Histamine; N-Formimino-L-glutamate; Urocanate; L-Histidinol; N-Formyl-L-aspartate; N-Formyl-L-glutamate; L-Histidinol phosphate; N(pi)-Methyl-L-histidine; beta-Alanyl-N(pi)-methyl-L-histidine; 3-(Imidazol-4-yl)-2-oxopropyl phosphate; L-Histidinal; 1-(5-Phospho-D-ribosyl)-ATP; Phosphoribosyl-AMP; Imidazole-4-acetate; Imidazol-5-yl-pyruvate; N-Formimino-L-aspartate; 4-Imidazolone-5-propanoate; 1-(5-Phosphoribosyl)imidazole-4-acetate; D-erythro-1-(Imidazol-4-yl)glycerol 3-phosphate; 1-(5'-Phosphoribosyl)-5-amino-4-imidazolecarboxamide; 5-(5-Phospho-D-ribosylaminoformimino)-1-(5-phosphoribosyl)-imidazole-4-carboxamide; N-(5'-Phospho-D-1'-ribulosylformimino)-5-amino-1-(5''-phospho-D-ribosyl)-4-imidazolecarboxamide; N-Methylhistamine; Imidazole-4-acetaldehyde; (1-Ribosylimidazole)-4-acetate; 4-Imidazolone-5-acetate; 4-(beta-Acetylaminoethyl)imidazole; Hydantoin-5-propionate; Imidazole lactate; Ergothioneine; Thiourocanic acid; 4-Oxoglutaramate; Hercynine; Methylimidazole acetaldehyde; Methylimidazoleacetic acid; N-Carbamyl-L-glutamate; Isoglutamine; Formylisoglutamine; Dihydrourocanate; S-(Hercyn-2-yl)-L-cysteine S-oxide; gamma-L-Glutamyl-S-(hercyn-2-yl)-L-cysteine S-oxide

Modules complete in this genome
  Histidine biosynthesis, PRPP => histidine (M00026)
  Histidine degradation, histidine => N-formiminoglutamate => glutamate (M00045)

Related pathways
  Pentose phosphate pathway; Purine metabolism; Alanine, aspartate and glutamate metabolism
